Pyruvate metabolism in Fusobacterium nucleatum subsp animalis 3 1 33
Subsystem of AGORA2 Fusobacterium nucleatum subsp animalis 3 1 33, a genome-scale metabolic model of Fusobacterium nucleatum subsp animalis 3 1 33, version 2.01. It holds 17 reactions and 19 genes.

reaction | equation | compartment | EC | gene rule | PMID
ACKr: acetate kinase | Acetate + ATP <-> Acetyl phosphate + ADP | cytosol | 2.7.2.1 | 469603.3.peg.638 | -
PTAr: phosphotransacetylase | Acetyl-CoA + phosphate <-> Acetyl phosphate + CoA | cytosol | 2.3.1.8 | 469603.3.peg.637 | -
ALCD19: alcohol dehydrogenase (glycerol) | D-Glyceraldehyde + H+ + NADH <-> Glycerol + NAD+ | cytosol | 1.1.1.1 | 469603.3.peg.1171 | -
ALCD4: alcohol dehydrogenase (butanol) | butanol + NAD+ <-> Butanal + H+ + NADH | cytosol | 1.1.1.- | - | -
DHAPT: Dihydroxyacetone phosphotransferase | glycerone + Phosphoenolpyruvate -> Dihydroxyacetone phosphate + Pyruvate | cytosol | 2.7.1.121 | 469603.3.peg.1187 and 469603.3.peg.1188 and 469603.3.peg.1189 | -
LDH_D: D-Lactate Dehydrogenase | D-lactate + NAD+ <-> H+ + NADH + Pyruvate | cytosol | 1.1.1.28 | 469603.3.peg.853 or 469603.3.peg.874 | -
PFL: pyruvate formate lyase | CoA + Pyruvate -> Acetyl-CoA + Formate | cytosol | 2.3.1.54 | 469603.3.peg.1596 and 469603.3.peg.1597 | -
ACCOACL: Acetyl-CoA:carbon-dioxide ligase (ADP-forming) | Acetyl-CoA + Carboxybiotin-carboxyl-carrier protein -> Holocarboxylase (biotin covalent bound to Lys residue of apoC) + Malonyl-CoA | cytosol | 6.4.1.2 | 469603.3.peg.2038 or (469603.3.peg.2078 and 469603.3.peg.2079) | -
POR4: Pyruvate-flavodoxin oxidoreductase (EC 1.2.7.-) | Acetyl-CoA + CO2 + Reduced ferredoxin <-> CoA + Oxidized ferredoxin + H+ + Pyruvate | cytosol | 1.2.7.1 | 469603.3.peg.1628 or 469603.3.peg.639 | -
LCADi: Lactaldehyde Dehydrogenase | H2O + (S)-lactaldehyde + NAD+ -> 2 H+ + L-lactate + NADH | cytosol | 1.2.1.22 | 469603.3.peg.2133 | -
L_LACD: L-Lactate dehydrogenase, irreversible | 2 Ferricytochrome c + L-lactate -> 2 Ferrocytochrome C + 2 H+ + Pyruvate | cytosol | - | 469603.3.peg.662 | -
L_LACD2: L-Lactate dehydrogenase (ubiquinone) | L-lactate + Ubiquinone-8 -> Pyruvate + Ubiquinol-8 | cytosol | 1.1.2.3 | 469603.3.peg.662 | -
L_LACD3: L-Lactate dehydrogenase (menaquinone) | L-lactate + Menaquinone 8 -> Menaquinol 8 + Pyruvate | cytosol | 1.1.2.3 | 469603.3.peg.662 | -
D_LACD: D-Lactate dehydrogenase irreversible | 2 Ferricytochrome c + D-lactate -> 2 Ferrocytochrome C + 2 H+ + Pyruvate | cytosol | 1.1.2.4, 1.1.2.5 | 469603.3.peg.853 or 469603.3.peg.874 | -
GLYOX: Hydroxyacylglutathione Hydrolase | H2O + (R)-S-lactoylglutathionate(1-) -> Reduced glutathione + H+ + D-lactate | cytosol | 3.1.2.6 | 469603.3.peg.654 | -
LGTHL: Lactoylglutathione Lyase | Reduced glutathione + methylglyoxal -> (R)-S-lactoylglutathionate(1-) | cytosol | 4.4.1.5 | 469603.3.peg.377 | -
LDH_D2: D-lactate dehydrogenase | D-lactate + Ubiquinone-8 -> Pyruvate + Ubiquinol-8 | cytosol | 1.1.2.4 | 469603.3.peg.853 or 469603.3.peg.874 | -

Genes: 469603.3.peg.2038, 469603.3.peg.2078, 469603.3.peg.2079, 469603.3.peg.638, 469603.3.peg.1171, 469603.3.peg.1187, 469603.3.peg.1188, 469603.3.peg.1189, 469603.3.peg.853, 469603.3.peg.874, 469603.3.peg.654, 469603.3.peg.2133, 469603.3.peg.377, 469603.3.peg.662, 469603.3.peg.1596, 469603.3.peg.1597, 469603.3.peg.1628, 469603.3.peg.639, 469603.3.peg.637